One subsystem of iYL1228 strain model KP9724, a genome-scale metabolic model of Klebsiella pneumoniae strain KP9724: 88 reactions and 92 genes.

reaction | equation | compartment | EC | gene rule | PMID
1,3-propanediol transporter (facilitated diffusion, periplasm) | 1,3-Propanediol [periplasm] <=> 1,3-Propanediol [cytosol] | several | - | - | -
2,3-diaminopropionate transport in via proton symport | 2,3-diaminopropionate [periplasm] + H+ [periplasm] => 2,3-diaminopropionate [cytosol] + H+ [cytosol] | several | - | - | -
Adenine transport via proton symport (reversible) (periplasm) | Adenine [periplasm] + H+ [periplasm] <=> Adenine [cytosol] + H+ [cytosol] | several | - | yicE [KPN_04013] | -
Cytosine transport in via proton symport (periplasm) | Cytosine [periplasm] + H+ [periplasm] => Cytosine [cytosol] + H+ [cytosol] | several | - | KPN_00633 | -
D-cysteine uptake via ABC system (periplasm) | ATP C10H12N5O13P3 [cytosol] + D-Cysteine [periplasm] + H2O [cytosol] => ADP C10H12N5O10P2 [cytosol] + D-Cysteine [cytosol] + H+ [cytosol] + Phosphate [cytosol] | several | - | - | -
Dihydroxyacetone transport via facilitated diffusion (periplasm) | Dihydroxyacetone [periplasm] <=> Dihydroxyacetone [cytosol] | several | - | - | -
Guanine transport in via proton symport (periplasm) | Guanine [periplasm] + H+ [periplasm] => Guanine [cytosol] + H+ [cytosol] | several | - | yicE [KPN_04013] | -
S-methylmethionine permease (periplasm) | H+ [periplasm] + S-Methyl-L-methionine [periplasm] => H+ [cytosol] + S-Methyl-L-methionine [cytosol] | several | - | mmuP [KPN_00309] | -
Mannitol transport via PEP:Pyr PTS (periplasm) | D-Mannitol [periplasm] + Phosphoenolpyruvate [cytosol] => D-Mannitol 1-phosphate [cytosol] + Pyruvate [cytosol] | several | - | ptsI [KPN_02763] and mtlA [KPN_03942] and ptsH [KPN_02762] | -
Manganese (Mn+2) transport in via proton symport (periplasm) | H+ [periplasm] + Manganese [periplasm] => H+ [cytosol] + Manganese [cytosol] | several | - | mntH [KPN_02743] | -
Methanesulfonate transport via ABC system (periplasm) | ATP C10H12N5O13P3 [cytosol] + H2O [cytosol] + Methanesulfonate [periplasm] => ADP C10H12N5O10P2 [cytosol] + H+ [cytosol] + Methanesulfonate [cytosol] + Phosphate [cytosol] | several | - | ssuA [KPN_00972] and ssuC [KPN_00970] and ssuB [KPN_00969] | -
Nitrious oxide transport (diffusion) | Nitrous oxide [periplasm] <=> Nitrous oxide [cytosol] | several | - | KPN_SPONT | -
Nicotinic acid uptake (periplasm) | Nicotinate [periplasm] => Nicotinate [cytosol] | several | - | - | -
NMN permease (periplasm) | NMN C11H14N2O8P [periplasm] => NMN C11H14N2O8P [cytosol] | several | - | pnuC [KPN_00755] | -
NO transport (diffusion) | Nitric oxide [periplasm] <=> Nitric oxide [cytosol] | several | - | KPN_SPONT | -
Ornithine transport via ABC system (periplasm) | ATP C10H12N5O13P3 [cytosol] + H2O [cytosol] + Ornithine [periplasm] => ADP C10H12N5O10P2 [cytosol] + H+ [cytosol] + Ornithine [cytosol] + Phosphate [cytosol] | several | 3.6.3.21 | argT [KPN_02700] and hisQ [KPN_02698] and hisM [KPN_02697] and hisP [KPN_02696] | -
Orotate transport via proton symport (2 H) (periplasm) | 2 H+ [periplasm] + Orotate C5H3N2O4 [periplasm] => 2 H+ [cytosol] + Orotate C5H3N2O4 [cytosol] | several | - | dctA [KPN_03878] | -
Phosphatidate transport via ABC system (n-C12:0, periplasm) | ATP C10H12N5O13P3 [cytosol] + H2O [cytosol] + 1,2-didodecanoyl-sn-glycerol 3-phosphate [cytosol] => ADP C10H12N5O10P2 [cytosol] + H+ [cytosol] + 1,2-didodecanoyl-sn-glycerol 3-phosphate [periplasm] + Phosphate [cytosol] | several | - | msbA [KPN_00941] | -
Phosphatidate transport via ABC system (n-C14:0, periplasm) | ATP C10H12N5O13P3 [cytosol] + H2O [cytosol] + 1,2-ditetradecanoyl-sn-glycerol 3-phosphate [cytosol] => ADP C10H12N5O10P2 [cytosol] + H+ [cytosol] + 1,2-ditetradecanoyl-sn-glycerol 3-phosphate [periplasm] + Phosphate [cytosol] | several | - | msbA [KPN_00941] | -
Phosphatidate transport via ABC system (n-C14:1, periplasm) | ATP C10H12N5O13P3 [cytosol] + H2O [cytosol] + 1,2-ditetradec-7-enoyl-sn-glycerol 3-phosphate [cytosol] => ADP C10H12N5O10P2 [cytosol] + H+ [cytosol] + 1,2-ditetradec-7-enoyl-sn-glycerol 3-phosphate [periplasm] + Phosphate [cytosol] | several | - | msbA [KPN_00941] | -
Phosphatidate transport via ABC system (n-C16:0, periplasm) | ATP C10H12N5O13P3 [cytosol] + H2O [cytosol] + 1,2-dihexadecanoyl-sn-glycerol 3-phosphate [cytosol] => ADP C10H12N5O10P2 [cytosol] + H+ [cytosol] + 1,2-dihexadecanoyl-sn-glycerol 3-phosphate [periplasm] + Phosphate [cytosol] | several | - | msbA [KPN_00941] | -
Phosphatidate transport via ABC system (n-C16:1, periplasm) | ATP C10H12N5O13P3 [cytosol] + H2O [cytosol] + 1,2-dihexadec-9-enoyl-sn-glycerol 3-phosphate [cytosol] => ADP C10H12N5O10P2 [cytosol] + H+ [cytosol] + 1,2-dihexadec-9-enoyl-sn-glycerol 3-phosphate [periplasm] + Phosphate [cytosol] | several | - | msbA [KPN_00941] | -
Phosphatidate transport via ABC system (n-C18:0, periplasm) | ATP C10H12N5O13P3 [cytosol] + H2O [cytosol] + 1,2-dioctadecanoyl-sn-glycerol 3-phosphate [cytosol] => ADP C10H12N5O10P2 [cytosol] + H+ [cytosol] + 1,2-dioctadecanoyl-sn-glycerol 3-phosphate [periplasm] + Phosphate [cytosol] | several | - | msbA [KPN_00941] | -
Phosphatidate transport via ABC system (n-C18:1, periplasm) | ATP C10H12N5O13P3 [cytosol] + H2O [cytosol] + 1,2-dioctadec-11-enoyl-sn-glycerol 3-phosphate [cytosol] => ADP C10H12N5O10P2 [cytosol] + H+ [cytosol] + 1,2-dioctadec-11-enoyl-sn-glycerol 3-phosphate [periplasm] + Phosphate [cytosol] | several | - | msbA [KPN_00941] | -
Phosphatidylethanolamine transport via ABC system (n-C12:0, periplasm) | ATP C10H12N5O13P3 [cytosol] + H2O [cytosol] + Phosphatidylethanolamine (didodecanoyl, n-C12:0) [cytosol] => ADP C10H12N5O10P2 [cytosol] + H+ [cytosol] + Phosphatidylethanolamine (didodecanoyl, n-C12:0) [periplasm] + Phosphate [cytosol] | several | - | msbA [KPN_00941] | -
Phosphatidylethanolamine transport via ABC system (n-C14:0, periplasm) | ATP C10H12N5O13P3 [cytosol] + H2O [cytosol] + Phosphatidylethanolamine (ditetradecanoyl, n-C14:0) [cytosol] => ADP C10H12N5O10P2 [cytosol] + H+ [cytosol] + Phosphatidylethanolamine (ditetradecanoyl, n-C14:0) [periplasm] + Phosphate [cytosol] | several | - | msbA [KPN_00941] | -
Phosphatidylethanolamine transport via ABC system (n-C14:1, periplasm) | ATP C10H12N5O13P3 [cytosol] + H2O [cytosol] + Phosphatidylethanolamine (ditetradec-7-enoyl, n-C14:1) [cytosol] => ADP C10H12N5O10P2 [cytosol] + H+ [cytosol] + Phosphatidylethanolamine (ditetradec-7-enoyl, n-C14:1) [periplasm] + Phosphate [cytosol] | several | - | msbA [KPN_00941] | -
Phosphatidylethanolamine transport via ABC system (n-C16:0, periplasm) | ATP C10H12N5O13P3 [cytosol] + H2O [cytosol] + Phosphatidylethanolamine (dihexadecanoyl, n-C16:0) [cytosol] => ADP C10H12N5O10P2 [cytosol] + H+ [cytosol] + Phosphatidylethanolamine (dihexadecanoyl, n-C16:0) [periplasm] + Phosphate [cytosol] | several | - | msbA [KPN_00941] | -
Phosphatidylethanolamine transport via ABC system (n-C16:1, periplasm) | ATP C10H12N5O13P3 [cytosol] + H2O [cytosol] + Phosphatidylethanolamine (dihexadec-9enoyl, n-C16:1) [cytosol] => ADP C10H12N5O10P2 [cytosol] + H+ [cytosol] + Phosphatidylethanolamine (dihexadec-9enoyl, n-C16:1) [periplasm] + Phosphate [cytosol] | several | - | msbA [KPN_00941] | -
Phosphatidylethanolamine transport via ABC system (n-C18:0, periplasm) | ATP C10H12N5O13P3 [cytosol] + H2O [cytosol] + Phosphatidylethanolamine (dioctadecanoyl, n-C18:0) [cytosol] => ADP C10H12N5O10P2 [cytosol] + H+ [cytosol] + Phosphatidylethanolamine (dioctadecanoyl, n-C18:0) [periplasm] + Phosphate [cytosol] | several | - | msbA [KPN_00941] | -
Phosphatidylethanolamine transport via ABC system (n-C18:1, periplasm) | ATP C10H12N5O13P3 [cytosol] + H2O [cytosol] + Phosphatidylethanolamine (dioctadec-11-enoyl, n-C18:1) [cytosol] => ADP C10H12N5O10P2 [cytosol] + H+ [cytosol] + Phosphatidylethanolamine (dioctadec-11-enoyl, n-C18:1) [periplasm] + Phosphate [cytosol] | several | - | msbA [KPN_00941] | -
Phosphatidylglycerol transport via ABC system (n-C12:0, periplasm) | ATP C10H12N5O13P3 [cytosol] + H2O [cytosol] + Phosphatidylglycerol (didodecanoyl, n-C12:0) [cytosol] => ADP C10H12N5O10P2 [cytosol] + H+ [cytosol] + Phosphatidylglycerol (didodecanoyl, n-C12:0) [periplasm] + Phosphate [cytosol] | several | - | msbA [KPN_00941] | -
Phosphatidylglycerol transport via ABC system (n-C14:0, periplasm) | ATP C10H12N5O13P3 [cytosol] + H2O [cytosol] + Phosphatidylglycerol (ditetradecanoyl, n-C14:0) [cytosol] => ADP C10H12N5O10P2 [cytosol] + H+ [cytosol] + Phosphatidylglycerol (ditetradecanoyl, n-C14:0) [periplasm] + Phosphate [cytosol] | several | - | msbA [KPN_00941] | -
Phosphatidylglycerol transport via ABC system (n-C14:1, periplasm) | ATP C10H12N5O13P3 [cytosol] + H2O [cytosol] + Phosphatidylglycerol (ditetradec-7-enoyl, n-C14:1) [cytosol] => ADP C10H12N5O10P2 [cytosol] + H+ [cytosol] + Phosphatidylglycerol (ditetradec-7-enoyl, n-C14:1) [periplasm] + Phosphate [cytosol] | several | - | msbA [KPN_00941] | -
Phosphatidylglycerol transport via ABC system (n-C16:0, periplasm) | ATP C10H12N5O13P3 [cytosol] + H2O [cytosol] + Phosphatidylglycerol (dihexadecanoyl, n-C16:0) [cytosol] => ADP C10H12N5O10P2 [cytosol] + H+ [cytosol] + Phosphatidylglycerol (dihexadecanoyl, n-C16:0) [periplasm] + Phosphate [cytosol] | several | - | msbA [KPN_00941] | -
Phosphatidylglycerol transport via ABC system (n-C16:1, periplasm) | ATP C10H12N5O13P3 [cytosol] + H2O [cytosol] + Phosphatidylglycerol (dihexadec-9-enoyl, n-C16:1) [cytosol] => ADP C10H12N5O10P2 [cytosol] + H+ [cytosol] + Phosphatidylglycerol (dihexadec-9-enoyl, n-C16:1) [periplasm] + Phosphate [cytosol] | several | - | msbA [KPN_00941] | -
Phosphatidylglycerol transport via ABC system (n-C18:0, periplasm) | ATP C10H12N5O13P3 [cytosol] + H2O [cytosol] + Phosphatidylglycerol (dioctadecanoyl, n-C18:0) [cytosol] => ADP C10H12N5O10P2 [cytosol] + H+ [cytosol] + Phosphatidylglycerol (dioctadecanoyl, n-C18:0) [periplasm] + Phosphate [cytosol] | several | - | msbA [KPN_00941] | -
Phosphatidylglycerol transport via ABC system (n-C18:1, periplasm) | ATP C10H12N5O13P3 [cytosol] + H2O [cytosol] + Phosphatidylglycerol (dioctadec-11-enoyl, n-C18:1) [cytosol] => ADP C10H12N5O10P2 [cytosol] + H+ [cytosol] + Phosphatidylglycerol (dioctadec-11-enoyl, n-C18:1) [periplasm] + Phosphate [cytosol] | several | - | msbA [KPN_00941] | -
Phosphatidylglycerophosphate transport via ABC system (n-C12:0, periplasm) | ATP C10H12N5O13P3 [cytosol] + H2O [cytosol] + Phosphatidylglycerophosphate (didodecanoyl, n-C12:0) [cytosol] => ADP C10H12N5O10P2 [cytosol] + H+ [cytosol] + Phosphatidylglycerophosphate (didodecanoyl, n-C12:0) [periplasm] + Phosphate [cytosol] | several | - | msbA [KPN_00941] | -
Phosphatidylglycerophosphate transport via ABC system (n-C14:0, periplasm) | ATP C10H12N5O13P3 [cytosol] + H2O [cytosol] + Phosphatidylglycerophosphate (ditetradecanoyl, n-C14:0) [cytosol] => ADP C10H12N5O10P2 [cytosol] + H+ [cytosol] + Phosphatidylglycerophosphate (ditetradecanoyl, n-C14:0) [periplasm] + Phosphate [cytosol] | several | - | msbA [KPN_00941] | -
Phosphatidylglycerophosphate transport via ABC system (n-C14:1, periplasm) | ATP C10H12N5O13P3 [cytosol] + H2O [cytosol] + Phosphatidylglycerophosphate (ditetradec-7-enoyl, n-C14:1) [cytosol] => ADP C10H12N5O10P2 [cytosol] + H+ [cytosol] + Phosphatidylglycerophosphate (ditetradec-7-enoyl, n-C14:1) [periplasm] + Phosphate [cytosol] | several | - | msbA [KPN_00941] | -
Phosphatidylglycerophosphate transport via ABC system (n-C16:0, periplasm) | ATP C10H12N5O13P3 [cytosol] + H2O [cytosol] + Phosphatidylglycerophosphate (dihexadecanoyl, n-C16:0) [cytosol] => ADP C10H12N5O10P2 [cytosol] + H+ [cytosol] + Phosphatidylglycerophosphate (dihexadecanoyl, n-C16:0) [periplasm] + Phosphate [cytosol] | several | - | msbA [KPN_00941] | -
Phosphatidylglycerophosphate transport via ABC system (n-C16:1, periplasm) | ATP C10H12N5O13P3 [cytosol] + H2O [cytosol] + Phosphatidylglycerophosphate (dihexadec-9-enoyl, n-C16:1) [cytosol] => ADP C10H12N5O10P2 [cytosol] + H+ [cytosol] + Phosphatidylglycerophosphate (dihexadec-9-enoyl, n-C16:1) [periplasm] + Phosphate [cytosol] | several | - | msbA [KPN_00941] | -
Phosphatidylglycerophosphate transport via ABC system (n-C18:0, periplasm) | ATP C10H12N5O13P3 [cytosol] + H2O [cytosol] + Phosphatidylglycerophosphate (dioctadecanoyl, n-C18:0) [cytosol] => ADP C10H12N5O10P2 [cytosol] + H+ [cytosol] + Phosphatidylglycerophosphate (dioctadecanoyl, n-C18:0) [periplasm] + Phosphate [cytosol] | several | - | msbA [KPN_00941] | -
Phosphatidylglycerophosphate transport via ABC system (n-C18:1, periplasm) | ATP C10H12N5O13P3 [cytosol] + H2O [cytosol] + Phosphatidylglycerophosphate (dioctadec-11-enoyl, n-C18:1) [cytosol] => ADP C10H12N5O10P2 [cytosol] + H+ [cytosol] + Phosphatidylglycerophosphate (dioctadec-11-enoyl, n-C18:1) [periplasm] + Phosphate [cytosol] | several | - | msbA [KPN_00941] | -
Protoheme transport via ABC system (periplasm) | ATP C10H12N5O13P3 [cytosol] + H2O [cytosol] + Protoheme C34H30FeN4O4 [cytosol] => ADP C10H12N5O10P2 [cytosol] + H+ [cytosol] + Protoheme C34H30FeN4O4 [periplasm] + Phosphate [cytosol] | several | 3.6.3.41 | ccmB [KPN_02080] and ccmA [KPN_02081] and ccmC [KPN_02079] | -
L-phenylalanine reversible transport via proton symport (periplasm) | H+ [periplasm] + L-Phenylalanine [periplasm] <=> H+ [cytosol] + L-Phenylalanine [cytosol] | several | - | KPN_00537 or aroP [KPN_00116] | -
Pantothenate sodium symporter (periplasm) | Sodium [periplasm] + (R)-Pantothenate [periplasm] => Sodium [cytosol] + (R)-Pantothenate [cytosol] | several | - | panF [KPN_03667] | -
Propanal transport via channel (periplasm) | Propanal [cytosol] <=> Propanal [periplasm] | several | - | - | -
Na+/Propionate symporter (periplasm) | Sodium [periplasm] + Propionate (n-C3:0) [periplasm] => Sodium [cytosol] + Propionate (n-C3:0) [cytosol] | several | - | putP [KPN_01042] | -
3-phenylpropionate transport via proton symport, reversible (periplasm) | H+ [periplasm] + Phenylpropanoate [periplasm] <=> H+ [cytosol] + Phenylpropanoate [cytosol] | several | - | hcaT [KPN_02870] | -
L-Prolinylglycine (Pro-Gly) transport via ABC system (periplasm) | ATP C10H12N5O13P3 [cytosol] + H2O [cytosol] + L-Prolinylglycine [periplasm] => ADP C10H12N5O10P2 [cytosol] + H+ [cytosol] + Phosphate [cytosol] + L-Prolinylglycine [cytosol] | several | - | dppD [KPN_03896] and dppF [KPN_03895] and dppA [KPN_03899] and dppB [KPN_03898] and dppC [KPN_03897] | -
L-proline transport via ABC system (periplasm) | ATP C10H12N5O13P3 [cytosol] + H2O [cytosol] + L-Proline [periplasm] => ADP C10H12N5O10P2 [cytosol] + H+ [cytosol] + Phosphate [cytosol] + L-Proline [cytosol] | several | - | proW [KPN_03009] and proV [KPN_03008] and proX [KPN_03010] | -
L-proline reversible transport via proton symport (periplasm) | H+ [periplasm] + L-Proline [periplasm] <=> H+ [cytosol] + L-Proline [cytosol] | several | - | proP [KPN_04503] | -
Na+/Proline-L symporter (periplasm) | Sodium [periplasm] + L-Proline [periplasm] => Sodium [cytosol] + L-Proline [cytosol] | several | - | putP [KPN_01042] | -
Putrescine transport via ABC system (periplasm) | ATP C10H12N5O13P3 [cytosol] + H2O [cytosol] + Putrescine [periplasm] => ADP C10H12N5O10P2 [cytosol] + H+ [cytosol] + Phosphate [cytosol] + Putrescine [cytosol] | several | 3.6.3.31 | (potH [KPN_00887] and potG [KPN_00886] and potI [KPN_00888] and potF [KPN_00885]) or (ydcT [KPN_01927] and ydcV [KPN_01925] and ydcS [KPN_01928] and ydcU [KPN_01926]) or (potA [KPN_01132] and potC [KPN_01130] and potB [KPN_01131] and potD [KPN_01129]) | -
Putrescine transport in via proton symport | H+ [periplasm] + Putrescine [periplasm] => H+ [cytosol] + Putrescine [cytosol] | several | - | KPN_01022 | -
D-ribose transport via ABC system (periplasm) | ATP C10H12N5O13P3 [cytosol] + H2O [cytosol] + D-Ribose [periplasm] => ADP C10H12N5O10P2 [cytosol] + H+ [cytosol] + Phosphate [cytosol] + D-Ribose [cytosol] | several | 3.6.3.17 | (rbsD [KPN_04153] and rbsB [KPN_04156] and rbsA [KPN_04154] and rbsC [KPN_04155]) or (yjfF [KPN_04625] and ytfQ [KPN_04622] and ytfT [KPN_04624] and ytfR [KPN_04623]) | -
L-rhamnose transport via proton symport (periplasm) | H+ [periplasm] + L-Rhamnose [periplasm] => H+ [cytosol] + L-Rhamnose [cytosol] | several | - | rhaT [KPN_04216] | -
D-sorbitol transport via PEP:Pyr PTS (periplasm) | Phosphoenolpyruvate [cytosol] + D-Sorbitol [periplasm] => Pyruvate [cytosol] + D-Sorbitol 6-phosphate [cytosol] | several | - | srlA [KPN_03037] and srlE [KPN_03038] and ptsI [KPN_02763] and srlB [KPN_03039] and ptsH [KPN_02762] | -
L-serine reversible transport via proton symport (periplasm) | H+ [periplasm] + L-Serine [periplasm] <=> H+ [cytosol] + L-Serine [cytosol] | several | - | sdaC [KPN_03139] or tdcC [KPN_02294] | -
L-serine via sodium symport (periplasm) | Sodium [periplasm] + L-Serine [periplasm] => Sodium [cytosol] + L-Serine [cytosol] | several | - | ygjU [KPN_03517] | -
Shikimate transport in via proton symport (periplasm) | H+ [periplasm] + Shikimate [periplasm] => H+ [cytosol] + Shikimate [cytosol] | several | - | shiA [KPN_02458] | -
Spermidine transport via ABC system (periplasm) | ATP C10H12N5O13P3 [cytosol] + H2O [cytosol] + Spermidine [periplasm] => ADP C10H12N5O10P2 [cytosol] + H+ [cytosol] + Phosphate [cytosol] + Spermidine [cytosol] | several | 3.6.3.31 | (potA [KPN_01132] and potC [KPN_01130] and potB [KPN_01131] and potD [KPN_01129]) or (ydcT [KPN_01927] and ydcV [KPN_01925] and ydcS [KPN_01928] and ydcU [KPN_01926]) | -
Sulfoacetate transport via ABC system (periplasm) | ATP C10H12N5O13P3 [cytosol] + H2O [cytosol] + Sulfoacetate [periplasm] => ADP C10H12N5O10P2 [cytosol] + H+ [cytosol] + Phosphate [cytosol] + Sulfoacetate [cytosol] | several | - | ssuA [KPN_00972] and ssuC [KPN_00970] and ssuB [KPN_00969] | -
Taurine transport via ABC system (periplasm) | ATP C10H12N5O13P3 [cytosol] + H2O [cytosol] + Taurine C2H7NO3S [periplasm] => ADP C10H12N5O10P2 [cytosol] + H+ [cytosol] + Phosphate [cytosol] + Taurine C2H7NO3S [cytosol] | several | 3.6.3.36 | tauB [KPN_00312] and tauA [KPN_00311] and tauC [KPN_00313] | -
Thiol:disulfide reductase (DsbC) | Protein disulfide isomerase II (oxidized) [periplasm] + Fused thiol:disulfide interchange protein (reduced) [cytosol] => Protein disulfide isomerase II (reduced) [periplasm] + Fused thiol:disulfide interchange protein (oxidized) [cytosol] | several | - | dsbD [KPN_04526] and dsbC [KPN_03321] | -
Thiol:disulfide reductase (DsbG) | Fused thiol:disulfide interchange protein (reduced) [cytosol] + Periplasmic disulfide isomerase/thiol-disulphide oxidase (oxidized) [periplasm] => Fused thiol:disulfide interchange protein (oxidized) [cytosol] + Periplasmic disulfide isomerase/thiol-disulphide oxidase (reduced) [periplasm] | several | - | dsbD [KPN_04526] and dsbG [KPN_00649] | -
Thymidine transport in via proton symport (periplasm) | H+ [periplasm] + Thymidine C10H14N2O5 [periplasm] => H+ [cytosol] + Thymidine C10H14N2O5 [cytosol] | several | - | nupC [KPN_02744] or nupG [KPN_03396] | -
Thiamine transport via ABC system (periplasm) | ATP C10H12N5O13P3 [cytosol] + H2O [cytosol] + Thiamin [periplasm] => ADP C10H12N5O10P2 [cytosol] + H+ [cytosol] + Phosphate [cytosol] + Thiamin [cytosol] | several | - | tbpA [KPN_00067] and yabJ [KPN_00065] and thiP [KPN_00066] | -
L-tryptophan reversible transport via proton symport (periplasm) | H+ [periplasm] + L-Tryptophan [periplasm] <=> H+ [cytosol] + L-Tryptophan [cytosol] | several | - | mtr [KPN_03569] or aroP [KPN_00116] | -
L-tyrosine reversible transport via proton symport (periplasm) | H+ [periplasm] + L-Tyrosine [periplasm] <=> H+ [cytosol] + L-Tyrosine [cytosol] | several | - | KPN_00537 or aroP [KPN_00116] or tyrP [KPN_02404] | -
Uracil transport in via proton symport (periplasm) | H+ [periplasm] + Uracil [periplasm] => H+ [cytosol] + Uracil [cytosol] | several | - | uraA [KPN_02820] | -
Uracil transport in via proton symport (periplasm) | H+ [periplasm] + Uracil [periplasm] <=> H+ [cytosol] + Uracil [cytosol] | several | - | ycdG [KPN_01032] | -
Urea transport via facilitate diffusion (periplasm) | Urea CH4N2O [periplasm] <=> Urea CH4N2O [cytosol] | several | - | glpF [KPN_03485] or glpF [KPN_04010] | -
Uridine transport in via proton symport (periplasm) | H+ [periplasm] + Uridine [periplasm] => H+ [cytosol] + Uridine [cytosol] | several | - | nupG [KPN_03396] or nupC [KPN_02744] | -
L-valine reversible transport via proton symport (periplasm) | H+ [periplasm] + L-Valine [periplasm] <=> H+ [cytosol] + L-Valine [cytosol] | several | - | brnQ [KPN_00342] | -
Xanthine transport in via proton symport (periplasm) | H+ [periplasm] + Xanthine [periplasm] => H+ [cytosol] + Xanthine [cytosol] | several | - | yicE [KPN_04013] | -
D-xylose transport via ABC system (periplasm) | ATP C10H12N5O13P3 [cytosol] + H2O [cytosol] + D-Xylose [periplasm] => ADP C10H12N5O10P2 [cytosol] + H+ [cytosol] + Phosphate [cytosol] + D-Xylose [cytosol] | several | - | xylH [KPN_03932] and xylG [KPN_03931] and xylF [KPN_03930] | -
Melibiose transport in via symport (periplasm) | H+ [periplasm] + Melibiose C12H22O11 [periplasm] => H+ [cytosol] + Melibiose C12H22O11 [cytosol] | several | - | melB [KPN_04506] | -
Melibiose transport in via antiport (periplasm) | H+ [periplasm] + Melibiose C12H22O11 [cytosol] => H+ [cytosol] + Melibiose C12H22O11 [periplasm] | several | - | sotB [KPN_01628] | -
Succinate transport via proton symport (2 H) (periplasm) | 2 H+ [periplasm] + Succinate [periplasm] => 2 H+ [cytosol] + Succinate [cytosol] | several | - | dctA [KPN_03878] | -
Succinate:fumarate antiporter (periplasm) | Fumarate [periplasm] + Succinate [cytosol] <=> Fumarate [cytosol] + Succinate [periplasm] | several | - | dcuA [KPN_04528] or dcuC [KPN_00654] or dcuB [KPN_04367] | -
Succintate transport via proton symport (3 H) (periplasm) | 3 H+ [periplasm] + Succinate [periplasm] => 3 H+ [cytosol] + Succinate [cytosol] | several | - | dcuA [KPN_04528] or dcuB [KPN_04367] | -
Tartrate/succinate antiporter (periplasm) | Succinate [cytosol] + L-tartrate [periplasm] <=> Succinate [periplasm] + L-tartrate [cytosol] | several | - | KPN_01547 | -
L-threonine efflux transport via proton antiport (periplasm) | H+ [periplasm] + L-Threonine [cytosol] => H+ [cytosol] + L-Threonine [periplasm] | several | - | ybiF [KPN_00842] or rhtC [KPN_04318] | -
L-threonine reversible transport via proton symport (periplasm) | H+ [periplasm] + L-Threonine [periplasm] <=> H+ [cytosol] + L-Threonine [cytosol] | several | - | tdcC [KPN_02294] | -
L-threonine  via sodium symport (periplasm) | Sodium [periplasm] + L-Threonine [periplasm] => Sodium [cytosol] + L-Threonine [cytosol] | several | - | ygjU [KPN_03517] | -

Subsystem: Transport, Inner Membrane